Patatin-like phospholipase domain-containing protein 4 (gene PNPLA4, UniProt P41247, HMDBP03160, locus Xp22.3); also called Protein GS2 (part 2 of 28)

Organism: Homo sapiens

Associated metabolites:
DG(22:4(7Z,10Z,13Z,16Z)/20:1(11Z)/0:0); DG(22:4(7Z,10Z,13Z,16Z)/20:2(11Z,14Z)/0:0); DG(22:4(7Z,10Z,13Z,16Z)/20:3(5Z,8Z,11Z)/0:0); DG(22:4(7Z,10Z,13Z,16Z)/20:3(8Z,11Z,14Z)/0:0); DG(22:4(7Z,10Z,13Z,16Z)/20:4(5Z,8Z,11Z,14Z)/0:0); DG(22:4(7Z,10Z,13Z,16Z)/20:4(8Z,11Z,14Z,17Z)/0:0); DG(22:4(7Z,10Z,13Z,16Z)/20:5(5Z,8Z,11Z,14Z,17Z)/0:0); DG(22:4(7Z,10Z,13Z,16Z)/22:0/0:0); DG(22:4(7Z,10Z,13Z,16Z)/22:1(13Z)/0:0); DG(22:4(7Z,10Z,13Z,16Z)/22:2(13Z,16Z)/0:0); DG(22:4(7Z,10Z,13Z,16Z)/22:4(7Z,10Z,13Z,16Z)/0:0); DG(22:4(7Z,10Z,13Z,16Z)/22:5(4Z,7Z,10Z,13Z,16Z)/0:0); DG(22:4(7Z,10Z,13Z,16Z)/22:5(7Z,10Z,13Z,16Z,19Z)/0:0); DG(22:4(7Z,10Z,13Z,16Z)/22:6(4Z,7Z,10Z,13Z,16Z,19Z)/0:0); DG(22:4(7Z,10Z,13Z,16Z)/24:0/0:0); DG(22:4(7Z,10Z,13Z,16Z)/24:1(15Z)/0:0); DG(22:5(4Z,7Z,10Z,13Z,16Z)/14:0/0:0); DG(22:5(4Z,7Z,10Z,13Z,16Z)/14:1(9Z)/0:0); DG(22:5(4Z,7Z,10Z,13Z,16Z)/15:0/0:0); DG(22:5(4Z,7Z,10Z,13Z,16Z)/16:0/0:0); DG(22:5(4Z,7Z,10Z,13Z,16Z)/16:1(9Z)/0:0); DG(22:5(4Z,7Z,10Z,13Z,16Z)/18:0/0:0); DG(22:5(4Z,7Z,10Z,13Z,16Z)/18:1(11Z)/0:0); DG(22:5(4Z,7Z,10Z,13Z,16Z)/18:1(9Z)/0:0); DG(22:5(4Z,7Z,10Z,13Z,16Z)/18:2(9Z,12Z)/0:0); DG(22:5(4Z,7Z,10Z,13Z,16Z)/18:3(6Z,9Z,12Z)/0:0); DG(22:5(4Z,7Z,10Z,13Z,16Z)/18:3(9Z,12Z,15Z)/0:0); DG(22:5(4Z,7Z,10Z,13Z,16Z)/18:4(6Z,9Z,12Z,15Z)/0:0); DG(22:5(4Z,7Z,10Z,13Z,16Z)/20:0/0:0); DG(22:5(4Z,7Z,10Z,13Z,16Z)/20:1(11Z)/0:0); DG(22:5(4Z,7Z,10Z,13Z,16Z)/20:2(11Z,14Z)/0:0); DG(22:5(4Z,7Z,10Z,13Z,16Z)/20:3(5Z,8Z,11Z)/0:0); DG(22:5(4Z,7Z,10Z,13Z,16Z)/20:3(8Z,11Z,14Z)/0:0); DG(22:5(4Z,7Z,10Z,13Z,16Z)/20:4(5Z,8Z,11Z,14Z)/0:0); DG(22:5(4Z,7Z,10Z,13Z,16Z)/20:4(8Z,11Z,14Z,17Z)/0:0); DG(22:5(4Z,7Z,10Z,13Z,16Z)/20:5(5Z,8Z,11Z,14Z,17Z)/0:0); DG(22:5(4Z,7Z,10Z,13Z,16Z)/22:0/0:0); DG(22:5(4Z,7Z,10Z,13Z,16Z)/22:1(13Z)/0:0); DG(22:5(4Z,7Z,10Z,13Z,16Z)/22:2(13Z,16Z)/0:0); DG(22:5(4Z,7Z,10Z,13Z,16Z)/22:4(7Z,10Z,13Z,16Z)/0:0); DG(22:5(4Z,7Z,10Z,13Z,16Z)/22:5(4Z,7Z,10Z,13Z,16Z)/0:0); DG(22:5(4Z,7Z,10Z,13Z,16Z)/22:5(7Z,10Z,13Z,16Z,19Z)/0:0); DG(22:5(4Z,7Z,10Z,13Z,16Z)/22:6(4Z,7Z,10Z,13Z,16Z,19Z)/0:0); DG(22:5(4Z,7Z,10Z,13Z,16Z)/24:0/0:0); DG(22:5(4Z,7Z,10Z,13Z,16Z)/24:1(15Z)/0:0); DG(22:5(7Z,10Z,13Z,16Z,19Z)/14:0/0:0); DG(22:5(7Z,10Z,13Z,16Z,19Z)/14:1(9Z)/0:0); DG(22:5(7Z,10Z,13Z,16Z,19Z)/15:0/0:0); DG(22:5(7Z,10Z,13Z,16Z,19Z)/16:0/0:0); DG(22:5(7Z,10Z,13Z,16Z,19Z)/16:1(9Z)/0:0); DG(22:5(7Z,10Z,13Z,16Z,19Z)/18:0/0:0); DG(22:5(7Z,10Z,13Z,16Z,19Z)/18:1(11Z)/0:0); DG(22:5(7Z,10Z,13Z,16Z,19Z)/18:1(9Z)/0:0); DG(22:5(7Z,10Z,13Z,16Z,19Z)/18:2(9Z,12Z)/0:0); DG(22:5(7Z,10Z,13Z,16Z,19Z)/18:3(6Z,9Z,12Z)/0:0); DG(22:5(7Z,10Z,13Z,16Z,19Z)/18:3(9Z,12Z,15Z)/0:0); DG(22:5(7Z,10Z,13Z,16Z,19Z)/18:4(6Z,9Z,12Z,15Z)/0:0); DG(22:5(7Z,10Z,13Z,16Z,19Z)/20:0/0:0); DG(22:5(7Z,10Z,13Z,16Z,19Z)/20:1(11Z)/0:0); DG(22:5(7Z,10Z,13Z,16Z,19Z)/20:2(11Z,14Z)/0:0); DG(22:5(7Z,10Z,13Z,16Z,19Z)/20:3(5Z,8Z,11Z)/0:0); DG(22:5(7Z,10Z,13Z,16Z,19Z)/20:3(8Z,11Z,14Z)/0:0); DG(22:5(7Z,10Z,13Z,16Z,19Z)/20:4(5Z,8Z,11Z,14Z)/0:0); DG(22:5(7Z,10Z,13Z,16Z,19Z)/20:4(8Z,11Z,14Z,17Z)/0:0); DG(22:5(7Z,10Z,13Z,16Z,19Z)/20:5(5Z,8Z,11Z,14Z,17Z)/0:0); DG(22:5(7Z,10Z,13Z,16Z,19Z)/22:0/0:0); DG(22:5(7Z,10Z,13Z,16Z,19Z)/22:1(13Z)/0:0); DG(22:5(7Z,10Z,13Z,16Z,19Z)/22:2(13Z,16Z)/0:0); DG(22:5(7Z,10Z,13Z,16Z,19Z)/22:4(7Z,10Z,13Z,16Z)/0:0); DG(22:5(7Z,10Z,13Z,16Z,19Z)/22:5(4Z,7Z,10Z,13Z,16Z)/0:0); DG(22:5(7Z,10Z,13Z,16Z,19Z)/22:5(7Z,10Z,13Z,16Z,19Z)/0:0); DG(22:5(7Z,10Z,13Z,16Z,19Z)/22:6(4Z,7Z,10Z,13Z,16Z,19Z)/0:0); DG(22:5(7Z,10Z,13Z,16Z,19Z)/24:0/0:0); DG(22:5(7Z,10Z,13Z,16Z,19Z)/24:1(15Z)/0:0); DG(22:6(4Z,7Z,10Z,13Z,16Z,19Z)/14:0/0:0); DG(22:6(4Z,7Z,10Z,13Z,16Z,19Z)/14:1(9Z)/0:0); DG(22:6(4Z,7Z,10Z,13Z,16Z,19Z)/15:0/0:0); DG(22:6(4Z,7Z,10Z,13Z,16Z,19Z)/16:0/0:0); DG(22:6(4Z,7Z,10Z,13Z,16Z,19Z)/16:1(9Z)/0:0); DG(22:6(4Z,7Z,10Z,13Z,16Z,19Z)/18:0/0:0); DG(22:6(4Z,7Z,10Z,13Z,16Z,19Z)/18:1(11Z)/0:0); DG(22:6(4Z,7Z,10Z,13Z,16Z,19Z)/18:1(9Z)/0:0); DG(22:6(4Z,7Z,10Z,13Z,16Z,19Z)/18:2(9Z,12Z)/0:0); DG(22:6(4Z,7Z,10Z,13Z,16Z,19Z)/18:3(6Z,9Z,12Z)/0:0); DG(22:6(4Z,7Z,10Z,13Z,16Z,19Z)/18:3(9Z,12Z,15Z)/0:0); DG(22:6(4Z,7Z,10Z,13Z,16Z,19Z)/18:4(6Z,9Z,12Z,15Z)/0:0); DG(22:6(4Z,7Z,10Z,13Z,16Z,19Z)/20:0/0:0); DG(22:6(4Z,7Z,10Z,13Z,16Z,19Z)/20:1(11Z)/0:0); DG(22:6(4Z,7Z,10Z,13Z,16Z,19Z)/20:2(11Z,14Z)/0:0); DG(22:6(4Z,7Z,10Z,13Z,16Z,19Z)/20:3(5Z,8Z,11Z)/0:0); DG(22:6(4Z,7Z,10Z,13Z,16Z,19Z)/20:3(8Z,11Z,14Z)/0:0); DG(22:6(4Z,7Z,10Z,13Z,16Z,19Z)/20:4(5Z,8Z,11Z,14Z)/0:0); DG(22:6(4Z,7Z,10Z,13Z,16Z,19Z)/20:4(8Z,11Z,14Z,17Z)/0:0); DG(22:6(4Z,7Z,10Z,13Z,16Z,19Z)/20:5(5Z,8Z,11Z,14Z,17Z)/0:0); DG(22:6(4Z,7Z,10Z,13Z,16Z,19Z)/22:0/0:0); DG(22:6(4Z,7Z,10Z,13Z,16Z,19Z)/22:1(13Z)/0:0); DG(22:6(4Z,7Z,10Z,13Z,16Z,19Z)/22:2(13Z,16Z)/0:0); DG(22:6(4Z,7Z,10Z,13Z,16Z,19Z)/22:4(7Z,10Z,13Z,16Z)/0:0); DG(22:6(4Z,7Z,10Z,13Z,16Z,19Z)/22:5(4Z,7Z,10Z,13Z,16Z)/0:0); DG(22:6(4Z,7Z,10Z,13Z,16Z,19Z)/22:5(7Z,10Z,13Z,16Z,19Z)/0:0); DG(22:6(4Z,7Z,10Z,13Z,16Z,19Z)/22:6(4Z,7Z,10Z,13Z,16Z,19Z)/0:0); DG(22:6(4Z,7Z,10Z,13Z,16Z,19Z)/24:0/0:0); DG(22:6(4Z,7Z,10Z,13Z,16Z,19Z)/24:1(15Z)/0:0); DG(24:0/14:0/0:0); DG(24:0/14:1(9Z)/0:0); DG(24:0/15:0/0:0); DG(24:0/16:0/0:0); DG(24:0/16:1(9Z)/0:0); DG(24:0/18:0/0:0); DG(24:0/18:1(11Z)/0:0); DG(24:0/18:1(9Z)/0:0); DG(24:0/18:2(9Z,12Z)/0:0); DG(24:0/18:3(6Z,9Z,12Z)/0:0); DG(24:0/18:3(9Z,12Z,15Z)/0:0); DG(24:0/18:4(6Z,9Z,12Z,15Z)/0:0); DG(24:0/20:0/0:0); DG(24:0/20:1(11Z)/0:0); DG(24:0/20:2(11Z,14Z)/0:0); DG(24:0/20:3(5Z,8Z,11Z)/0:0); DG(24:0/20:3(8Z,11Z,14Z)/0:0); DG(24:0/20:4(5Z,8Z,11Z,14Z)/0:0); DG(24:0/20:4(8Z,11Z,14Z,17Z)/0:0); DG(24:0/20:5(5Z,8Z,11Z,14Z,17Z)/0:0); DG(24:0/22:0/0:0); DG(24:0/22:1(13Z)/0:0); DG(24:0/22:2(13Z,16Z)/0:0); DG(24:0/22:4(7Z,10Z,13Z,16Z)/0:0); DG(24:0/22:5(4Z,7Z,10Z,13Z,16Z)/0:0); DG(24:0/22:5(7Z,10Z,13Z,16Z,19Z)/0:0); DG(24:0/22:6(4Z,7Z,10Z,13Z,16Z,19Z)/0:0); DG(24:0/24:0/0:0); DG(24:0/24:1(15Z)/0:0); DG(24:1(15Z)/14:0/0:0); DG(24:1(15Z)/14:1(9Z)/0:0); DG(24:1(15Z)/15:0/0:0); DG(24:1(15Z)/16:0/0:0); DG(24:1(15Z)/16:1(9Z)/0:0); DG(24:1(15Z)/18:0/0:0); DG(24:1(15Z)/18:1(11Z)/0:0); DG(24:1(15Z)/18:1(9Z)/0:0); DG(24:1(15Z)/18:2(9Z,12Z)/0:0); DG(24:1(15Z)/18:3(6Z,9Z,12Z)/0:0); DG(24:1(15Z)/18:3(9Z,12Z,15Z)/0:0); DG(24:1(15Z)/18:4(6Z,9Z,12Z,15Z)/0:0); DG(24:1(15Z)/20:0/0:0); DG(24:1(15Z)/20:1(11Z)/0:0); DG(24:1(15Z)/20:2(11Z,14Z)/0:0); DG(24:1(15Z)/20:3(5Z,8Z,11Z)/0:0); DG(24:1(15Z)/20:3(8Z,11Z,14Z)/0:0); DG(24:1(15Z)/20:4(5Z,8Z,11Z,14Z)/0:0); DG(24:1(15Z)/20:4(8Z,11Z,14Z,17Z)/0:0); DG(24:1(15Z)/20:5(5Z,8Z,11Z,14Z,17Z)/0:0); DG(24:1(15Z)/22:0/0:0); DG(24:1(15Z)/22:1(13Z)/0:0); DG(24:1(15Z)/22:2(13Z,16Z)/0:0); DG(24:1(15Z)/22:4(7Z,10Z,13Z,16Z)/0:0); DG(24:1(15Z)/22:5(4Z,7Z,10Z,13Z,16Z)/0:0); DG(24:1(15Z)/22:5(7Z,10Z,13Z,16Z,19Z)/0:0); DG(24:1(15Z)/22:6(4Z,7Z,10Z,13Z,16Z,19Z)/0:0); DG(24:1(15Z)/24:0/0:0); DG(24:1(15Z)/24:1(15Z)/0:0); DG(O-16:0/18:0/0:0); TG(10:0/10:0/10:0); TG(16:0/16:0/16:0); TG(16:0/16:0/18:0); TG(16:0/16:0/20:0); TG(16:0/16:0/16:1(9Z)); TG(16:0/16:0/18:1(9Z)); TG(16:0/16:0/20:1(11Z)); TG(16:0/16:0/18:2(9Z,12Z)); TG(16:0/16:0/20:4(5Z,8Z,11Z,14Z)); TG(16:0/18:0/18:0); TG(16:0/18:0/20:0); TG(16:0/18:0/18:1(9Z)); TG(16:0/18:0/20:1(11Z)); TG(16:0/18:0/18:2(9Z,12Z)); TG(16:0/18:0/20:4(5Z,8Z,11Z,14Z)); TG(16:0/20:0/20:0); TG(16:0/20:0/20:1(11Z)); TG(16:0/20:0/20:4(5Z,8Z,11Z,14Z)); TG(16:0/16:1(9Z)/18:0); TG(16:0/16:1(9Z)/20:0); TG(16:0/16:1(9Z)/16:1(9Z)); TG(16:0/16:1(9Z)/18:1(9Z)); TG(16:0/16:1(9Z)/20:1(11Z)); TG(16:0/16:1(9Z)/18:2(9Z,12Z)); TG(16:0/16:1(9Z)/20:4(5Z,8Z,11Z,14Z)); TG(16:0/18:1(9Z)/20:0); TG(16:0/18:1(9Z)/18:1(9Z)); TG(16:0/18:1(9Z)/20:1(11Z)); TG(16:0/18:1(9Z)/18:2(9Z,12Z)); TG(16:0/18:1(9Z)/20:4(5Z,8Z,11Z,14Z)); TG(16:0/20:1(11Z)/20:1(11Z)); TG(16:0/20:1(11Z)/20:4(5Z,8Z,11Z,14Z)); TG(16:0/18:2(9Z,12Z)/20:0); TG(16:0/18:2(9Z,12Z)/20:1(11Z)); TG(16:0/18:2(9Z,12Z)/18:2(9Z,12Z)); TG(16:0/18:2(9Z,12Z)/20:4(5Z,8Z,11Z,14Z)); TG(16:0/20:4(5Z,8Z,11Z,14Z)/20:4(5Z,8Z,11Z,14Z)); TG(18:0/18:0/18:0); TG(18:0/18:0/20:0); TG(18:0/18:0/18:1(9Z)); TG(18:0/18:0/20:1(11Z)); TG(18:0/18:0/18:2(9Z,12Z)); TG(18:0/18:0/20:4(5Z,8Z,11Z,14Z)); TG(18:0/20:0/20:0); TG(18:0/20:0/20:1(11Z)); TG(18:0/20:0/20:4(5Z,8Z,11Z,14Z)); TG(18:0/18:1(9Z)/20:0); TG(18:0/18:1(9Z)/18:1(9Z)); TG(18:0/18:1(9Z)/20:1(11Z)); TG(18:0/18:1(9Z)/18:2(9Z,12Z)); TG(18:0/18:1(9Z)/20:4(5Z,8Z,11Z,14Z)); TG(18:0/20:1(11Z)/20:1(11Z)); TG(18:0/20:1(11Z)/20:4(5Z,8Z,11Z,14Z)); TG(18:0/18:2(9Z,12Z)/20:0); TG(18:0/18:2(9Z,12Z)/20:1(11Z)); TG(18:0/18:2(9Z,12Z)/18:2(9Z,12Z)); TG(18:0/18:2(9Z,12Z)/20:4(5Z,8Z,11Z,14Z)); TG(18:0/20:4(5Z,8Z,11Z,14Z)/20:4(5Z,8Z,11Z,14Z)); TG(20:0/20:0/20:0); TG(20:0/20:0/20:1(11Z)); TG(20:0/20:0/20:4(5Z,8Z,11Z,14Z)); TG(20:0/20:1(11Z)/20:1(11Z)); TG(20:0/20:1(11Z)/20:4(5Z,8Z,11Z,14Z)); TG(20:0/20:4(5Z,8Z,11Z,14Z)/20:4(5Z,8Z,11Z,14Z)); TG(16:1(9Z)/18:0/18:0); TG(16:1(9Z)/18:0/20:0); TG(16:1(9Z)/18:0/18:1(9Z)); TG(16:1(9Z)/18:0/20:1(11Z)); TG(16:1(9Z)/18:0/18:2(9Z,12Z)); TG(16:1(9Z)/18:0/20:4(5Z,8Z,11Z,14Z)); TG(16:1(9Z)/20:0/20:0); TG(16:1(9Z)/20:0/20:1(11Z)); TG(16:1(9Z)/20:0/20:4(5Z,8Z,11Z,14Z)); TG(16:1(9Z)/16:1(9Z)/18:0); TG(16:1(9Z)/16:1(9Z)/20:0); TG(16:1(9Z)/16:1(9Z)/16:1(9Z)); TG(16:1(9Z)/16:1(9Z)/18:1(9Z)); TG(16:1(9Z)/16:1(9Z)/20:1(11Z)); TG(16:1(9Z)/16:1(9Z)/18:2(9Z,12Z)); TG(16:1(9Z)/16:1(9Z)/20:4(5Z,8Z,11Z,14Z)); TG(16:1(9Z)/18:1(9Z)/20:0); TG(16:1(9Z)/18:1(9Z)/18:1(9Z)); TG(16:1(9Z)/18:1(9Z)/20:1(11Z)); TG(16:1(9Z)/18:1(9Z)/18:2(9Z,12Z)); TG(16:1(9Z)/18:1(9Z)/20:4(5Z,8Z,11Z,14Z)); TG(16:1(9Z)/20:1(11Z)/20:1(11Z)); TG(16:1(9Z)/20:1(11Z)/20:4(5Z,8Z,11Z,14Z)); TG(16:1(9Z)/18:2(9Z,12Z)/20:0); TG(16:1(9Z)/18:2(9Z,12Z)/20:1(11Z)); TG(16:1(9Z)/18:2(9Z,12Z)/18:2(9Z,12Z)); TG(16:1(9Z)/18:2(9Z,12Z)/20:4(5Z,8Z,11Z,14Z)); TG(16:1(9Z)/20:4(5Z,8Z,11Z,14Z)/20:4(5Z,8Z,11Z,14Z)); TG(18:1(9Z)/20:0/20:0); TG(18:1(9Z)/20:0/20:1(11Z)); TG(18:1(9Z)/20:0/20:4(5Z,8Z,11Z,14Z)); TG(18:1(9Z)/18:1(9Z)/20:0); TG(18:1(9Z)/18:1(9Z)/18:1(9Z)); TG(18:1(9Z)/18:1(9Z)/20:1(11Z)); TG(18:1(9Z)/18:1(9Z)/18:2(9Z,12Z)); TG(18:1(9Z)/18:1(9Z)/20:4(5Z,8Z,11Z,14Z)); TG(18:1(9Z)/20:1(11Z)/20:1(11Z)); TG(18:1(9Z)/20:1(11Z)/20:4(5Z,8Z,11Z,14Z)); TG(18:1(9Z)/18:2(9Z,12Z)/20:0); TG(18:1(9Z)/18:2(9Z,12Z)/20:1(11Z)); TG(18:1(9Z)/18:2(9Z,12Z)/18:2(9Z,12Z)); TG(18:1(9Z)/18:2(9Z,12Z)/20:4(5Z,8Z,11Z,14Z)); TG(18:1(9Z)/20:4(5Z,8Z,11Z,14Z)/20:4(5Z,8Z,11Z,14Z)); TG(20:1(11Z)/20:1(11Z)/20:1(11Z)); TG(20:1(11Z)/20:1(11Z)/20:4(5Z,8Z,11Z,14Z)); TG(20:1(11Z)/20:4(5Z,8Z,11Z,14Z)/20:4(5Z,8Z,11Z,14Z)); TG(18:2(9Z,12Z)/20:0/20:0); TG(18:2(9Z,12Z)/20:0/20:1(11Z)); TG(18:2(9Z,12Z)/20:0/20:4(5Z,8Z,11Z,14Z)); TG(18:2(9Z,12Z)/20:1(11Z)/20:1(11Z)); TG(18:2(9Z,12Z)/20:1(11Z)/20:4(5Z,8Z,11Z,14Z)); TG(18:2(9Z,12Z)/18:2(9Z,12Z)/20:0); TG(18:2(9Z,12Z)/18:2(9Z,12Z)/20:1(11Z)); TG(18:2(9Z,12Z)/18:2(9Z,12Z)/18:2(9Z,12Z)); TG(18:2(9Z,12Z)/18:2(9Z,12Z)/20:4(5Z,8Z,11Z,14Z)); TG(18:2(9Z,12Z)/20:4(5Z,8Z,11Z,14Z)/20:4(5Z,8Z,11Z,14Z)); TG(20:4(5Z,8Z,11Z,14Z)/20:4(5Z,8Z,11Z,14Z)/20:4(5Z,8Z,11Z,14Z)); TG(16:0/14:0/16:0); TG(16:0/14:0/16:1(9Z)); TG(16:0/14:0/18:0); TG(16:0/14:0/18:1(9Z)); TG(16:0/14:0/18:2(9Z,12Z)); TG(16:0/16:0/18:1(11Z)); TG(16:0/16:0/18:3(9Z,12Z,15Z)); TG(16:0/16:0/22:6(4Z,7Z,10Z,13Z,16Z,19Z)); TG(16:1(9Z)/14:0/16:1(9Z)); TG(16:1(9Z)/14:0/18:1(11Z)); TG(16:1(9Z)/14:0/18:1(9Z)); TG(16:1(9Z)/14:0/18:2(9Z,12Z)); TG(16:1(9Z)/16:0/18:1(11Z)); TG(16:1(9Z)/16:0/18:3(9Z,12Z,15Z)); TG(16:1(9Z)/18:0/18:1(11Z)); TG(18:0/14:0/16:1(9Z)); TG(18:0/14:0/18:0); TG(18:0/14:0/18:1(11Z)); TG(18:0/14:0/18:1(9Z)); TG(18:0/14:0/18:2(9Z,12Z)); TG(18:0/16:0/18:1(11Z)); TG(18:0/16:0/18:3(9Z,12Z,15Z)); TG(18:0/18:0/18:1(11Z)); TG(18:1(11Z)/14:0/18:1(11Z)); TG(18:1(11Z)/14:0/18:1(9Z)); TG(18:1(11Z)/14:0/18:2(9Z,12Z)); TG(18:1(11Z)/16:0/18:1(11Z)); TG(18:1(11Z)/16:0/18:1(9Z)); TG(18:1(11Z)/16:0/18:2(9Z,12Z)); TG(18:1(11Z)/16:0/18:3(9Z,12Z,15Z)); TG(18:1(11Z)/16:0/20:4(5Z,8Z,11Z,14Z)); TG(18:1(11Z)/16:1(9Z)/18:1(11Z)); TG(18:1(11Z)/16:1(9Z)/18:1(9Z)); TG(18:1(11Z)/16:1(9Z)/18:2(9Z,12Z)); TG(18:1(11Z)/18:0/18:1(11Z)); TG(18:1(11Z)/18:0/18:1(9Z)); TG(18:1(11Z)/18:0/18:2(9Z,12Z)); TG(18:1(9Z)/14:0/18:1(9Z)); TG(18:1(9Z)/14:0/18:2(9Z,12Z)); TG(18:1(9Z)/14:0/20:4(5Z,8Z,11Z,14Z)); TG(18:1(9Z)/16:0/18:3(9Z,12Z,15Z)); TG(18:1(9Z)/16:0/20:2(11Z,14Z)); TG(18:1(9Z)/16:0/20:5(5Z,8Z,11Z,14Z,17Z)); TG(18:1(9Z)/16:0/22:5(7Z,10Z,13Z,16Z,19Z)); TG(18:1(9Z)/16:0/22:6(4Z,7Z,10Z,13Z,16Z,19Z)); TG(18:1(9Z)/18:0/18:3(9Z,12Z,15Z)); TG(18:1(9Z)/18:1(11Z)/18:1(9Z)); TG(18:1(9Z)/18:1(11Z)/18:2(9Z,12Z)); TG(18:1(9Z)/18:1(9Z)/18:3(6Z,9Z,12Z)); TG(18:1(9Z)/18:1(9Z)/18:3(9Z,12Z,15Z)); TG(18:1(9Z)/18:1(9Z)/20:2(11Z,14Z)); TG(18:1(9Z)/18:1(9Z)/20:3(5Z,8Z,11Z)); TG(18:1(9Z)/18:1(9Z)/20:3(8Z,11Z,14Z)); TG(18:1(9Z)/18:1(9Z)/20:5(5Z,8Z,11Z,14Z,17Z)); TG(18:1(9Z)/18:1(9Z)/22:6(4Z,7Z,10Z,13Z,16Z,19Z)); TG(18:1(9Z)/18:1(9Z)/22:1(13Z)); TG(18:1(9Z)/18:1(9Z)/22:4(7Z,10Z,13Z,16Z)); TG(18:1(9Z)/18:1(9Z)/22:5(7Z,10Z,13Z,16Z,19Z)); TG(18:2(9Z,12Z)/16:0/22:5(7Z,10Z,13Z,16Z,19Z)); TG(18:2(9Z,12Z)/14:0/18:2(9Z,12Z)); TG(18:2(9Z,12Z)/14:0/18:3(9Z,12Z,15Z)); TG(18:2(9Z,12Z)/14:0/20:4(5Z,8Z,11Z,14Z)); TG(18:2(9Z,12Z)/16:0/18:3(9Z,12Z,15Z)); TG(18:2(9Z,12Z)/16:0/20:2(11Z,14Z)); TG(18:2(9Z,12Z)/16:0/20:5(5Z,8Z,11Z,14Z,17Z)); TG(18:2(9Z,12Z)/16:0/22:6(4Z,7Z,10Z,13Z,16Z,19Z)); TG(18:2(9Z,12Z)/18:0/18:3(9Z,12Z,15Z)); TG(18:2(9Z,12Z)/18:0/22:6(4Z,7Z,10Z,13Z,16Z,19Z)); TG(18:2(9Z,12Z)/18:1(11Z)/18:2(9Z,12Z)); TG(18:2(9Z,12Z)/18:1(11Z)/20:4(5Z,8Z,11Z,14Z)); TG(18:2(9Z,12Z)/18:1(9Z)/18:3(6Z,9Z,12Z)); TG(18:2(9Z,12Z)/18:1(9Z)/18:3(9Z,12Z,15Z)); TG(18:2(9Z,12Z)/18:1(9Z)/20:5(5Z,8Z,11Z,14Z,17Z)); TG(18:2(9Z,12Z)/18:1(9Z)/20:2(11Z,14Z)); TG(18:2(9Z,12Z)/18:1(9Z)/20:3(8Z,11Z,14Z)); TG(18:2(9Z,12Z)/18:1(9Z)/22:4(7Z,10Z,13Z,16Z)); TG(18:2(9Z,12Z)/18:1(9Z)/22:5(7Z,10Z,13Z,16Z,19Z)); TG(18:2(9Z,12Z)/18:1(9Z)/22:6(4Z,7Z,10Z,13Z,16Z,19Z)); TG(18:2(9Z,12Z)/18:2(9Z,12Z)/18:3(6Z,9Z,12Z)); TG(18:2(9Z,12Z)/18:2(9Z,12Z)/18:3(9Z,12Z,15Z)); TG(18:2(9Z,12Z)/18:2(9Z,12Z)/20:2(11Z,14Z)); TG(18:2(9Z,12Z)/18:2(9Z,12Z)/20:3(8Z,11Z,14Z)); TG(18:2(9Z,12Z)/18:2(9Z,12Z)/20:5(5Z,8Z,11Z,14Z,17Z)); TG(18:2(9Z,12Z)/18:2(9Z,12Z)/22:4(7Z,10Z,13Z,16Z)); TG(18:2(9Z,12Z)/18:2(9Z,12Z)/22:5(7Z,10Z,13Z,16Z,19Z)); TG(18:2(9Z,12Z)/18:2(9Z,12Z)/22:6(4Z,7Z,10Z,13Z,16Z,19Z)); TG(18:3(9Z,12Z,15Z)/14:0/18:3(9Z,12Z,15Z)); TG(18:3(9Z,12Z,15Z)/14:0/22:6(4Z,7Z,10Z,13Z,16Z,19Z)); TG(18:3(9Z,12Z,15Z)/16:0/18:3(9Z,12Z,15Z)); TG(18:3(9Z,12Z,15Z)/16:0/22:6(4Z,7Z,10Z,13Z,16Z,19Z)); TG(18:3(9Z,12Z,15Z)/18:0/18:3(9Z,12Z,15Z)); TG(18:3(9Z,12Z,15Z)/18:1(11Z)/18:3(9Z,12Z,15Z)); TG(18:3(9Z,12Z,15Z)/18:1(9Z)/18:3(9Z,12Z,15Z)); TG(18:3(9Z,12Z,15Z)/18:1(9Z)/20:5(5Z,8Z,11Z,14Z,17Z)); TG(18:3(9Z,12Z,15Z)/18:1(9Z)/22:5(7Z,10Z,13Z,16Z,19Z)); TG(18:3(9Z,12Z,15Z)/18:1(9Z)/22:6(4Z,7Z,10Z,13Z,16Z,19Z)); TG(18:3(9Z,12Z,15Z)/18:2(9Z,12Z)/18:3(9Z,12Z,15Z)); TG(18:3(9Z,12Z,15Z)/18:2(9Z,12Z)/20:5(5Z,8Z,11Z,14Z,17Z)); TG(18:3(9Z,12Z,15Z)/18:2(9Z,12Z)/22:5(7Z,10Z,13Z,16Z,19Z)); TG(18:3(9Z,12Z,15Z)/18:2(9Z,12Z)/22:6(4Z,7Z,10Z,13Z,16Z,19Z)); TG(18:3(9Z,12Z,15Z)/18:3(9Z,12Z,15Z)/22:5(7Z,10Z,13Z,16Z,19Z)); TG(18:3(9Z,12Z,15Z)/18:3(9Z,12Z,15Z)/22:6(4Z,7Z,10Z,13Z,16Z,19Z)); TG(18:3(9Z,12Z,15Z)/20:4(5Z,8Z,11Z,14Z)/18:3(9Z,12Z,15Z)); TG(18:3(9Z,12Z,15Z)/20:4(5Z,8Z,11Z,14Z)/20:5(5Z,8Z,11Z,14Z,17Z)); TG(18:3(9Z,12Z,15Z)/20:4(5Z,8Z,11Z,14Z)/22:5(7Z,10Z,13Z,16Z,19Z)); TG(18:3(9Z,12Z,15Z)/20:4(5Z,8Z,11Z,14Z)/22:6(4Z,7Z,10Z,13Z,16Z,19Z)); TG(20:4(5Z,8Z,11Z,14Z)/14:0/18:3(9Z,12Z,15Z)); TG(20:4(5Z,8Z,11Z,14Z)/14:0/20:4(5Z,8Z,11Z,14Z)); TG(20:4(5Z,8Z,11Z,14Z)/16:0/18:3(9Z,12Z,15Z)); TG(20:4(5Z,8Z,11Z,14Z)/16:0/22:6(4Z,7Z,10Z,13Z,16Z,19Z)); TG(20:4(5Z,8Z,11Z,14Z)/18:0/18:3(9Z,12Z,15Z)); TG(20:4(5Z,8Z,11Z,14Z)/18:1(11Z)/20:4(5Z,8Z,11Z,14Z)); TG(20:4(5Z,8Z,11Z,14Z)/18:1(9Z)/18:3(9Z,12Z,15Z)); TG(20:4(5Z,8Z,11Z,14Z)/18:1(9Z)/20:5(5Z,8Z,11Z,14Z,17Z)); TG(20:4(5Z,8Z,11Z,14Z)/18:1(9Z)/22:5(7Z,10Z,13Z,16Z,19Z)); TG(20:4(5Z,8Z,11Z,14Z)/18:1(9Z)/22:6(4Z,7Z,10Z,13Z,16Z,19Z)); TG(20:4(5Z,8Z,11Z,14Z)/18:2(9Z,12Z)/18:3(9Z,12Z,15Z)); TG(20:4(5Z,8Z,11Z,14Z)/18:2(9Z,12Z)/20:5(5Z,8Z,11Z,14Z,17Z)); TG(20:4(5Z,8Z,11Z,14Z)/18:2(9Z,12Z)/22:5(7Z,10Z,13Z,16Z,19Z)); TG(20:4(5Z,8Z,11Z,14Z)/18:2(9Z,12Z)/22:6(4Z,7Z,10Z,13Z,16Z,19Z)); TG(20:4(5Z,8Z,11Z,14Z)/20:4(5Z,8Z,11Z,14Z)/18:3(9Z,12Z,15Z)); TG(20:4(5Z,8Z,11Z,14Z)/20:4(5Z,8Z,11Z,14Z)/22:6(4Z,7Z,10Z,13Z,16Z,19Z)); TG(20:5(5Z,8Z,11Z,14Z,17Z)/18:1(9Z)/20:5(5Z,8Z,11Z,14Z,17Z)); TG(20:5(5Z,8Z,11Z,14Z,17Z)/18:1(9Z)/22:5(7Z,10Z,13Z,16Z,19Z)); TG(20:5(5Z,8Z,11Z,14Z,17Z)/18:1(9Z)/22:6(4Z,7Z,10Z,13Z,16Z,19Z)); TG(20:5(5Z,8Z,11Z,14Z,17Z)/18:2(9Z,12Z)/20:5(5Z,8Z,11Z,14Z,17Z)); TG(20:5(5Z,8Z,11Z,14Z,17Z)/18:2(9Z,12Z)/22:5(7Z,10Z,13Z,16Z,19Z)); TG(20:5(5Z,8Z,11Z,14Z,17Z)/18:2(9Z,12Z)/22:6(4Z,7Z,10Z,13Z,16Z,19Z)); TG(20:5(5Z,8Z,11Z,14Z,17Z)/18:3(9Z,12Z,15Z)/20:5(5Z,8Z,11Z,14Z,17Z)); TG(20:5(5Z,8Z,11Z,14Z,17Z)/18:3(9Z,12Z,15Z)/22:5(7Z,10Z,13Z,16Z,19Z)); TG(20:5(5Z,8Z,11Z,14Z,17Z)/18:3(9Z,12Z,15Z)/22:6(4Z,7Z,10Z,13Z,16Z,19Z)); TG(22:5(7Z,10Z,13Z,16Z,19Z)/16:0/22:5(7Z,10Z,13Z,16Z,19Z)); TG(22:5(7Z,10Z,13Z,16Z,19Z)/16:0/22:6(4Z,7Z,10Z,13Z,16Z,19Z)); TG(22:5(7Z,10Z,13Z,16Z,19Z)/18:1(9Z)/22:5(7Z,10Z,13Z,16Z,19Z)); TG(22:5(7Z,10Z,13Z,16Z,19Z)/18:1(9Z)/22:6(4Z,7Z,10Z,13Z,16Z,19Z)); TG(22:5(7Z,10Z,13Z,16Z,19Z)/18:2(9Z,12Z)/22:5(7Z,10Z,13Z,16Z,19Z)); TG(22:5(7Z,10Z,13Z,16Z,19Z)/18:2(9Z,12Z)/22:6(4Z,7Z,10Z,13Z,16Z,19Z)); TG(22:5(7Z,10Z,13Z,16Z,19Z)/18:3(9Z,12Z,15Z)/22:5(7Z,10Z,13Z,16Z,19Z)); TG(22:5(7Z,10Z,13Z,16Z,19Z)/18:3(9Z,12Z,15Z)/22:6(4Z,7Z,10Z,13Z,16Z,19Z)); TG(22:5(7Z,10Z,13Z,16Z,19Z)/20:4(5Z,8Z,11Z,14Z)/22:5(7Z,10Z,13Z,16Z,19Z)); TG(22:5(7Z,10Z,13Z,16Z,19Z)/20:4(5Z,8Z,11Z,14Z)/22:6(4Z,7Z,10Z,13Z,16Z,19Z)); TG(22:5(7Z,10Z,13Z,16Z,19Z)/20:5(5Z,8Z,11Z,14Z,17Z)/22:5(7Z,10Z,13Z,16Z,19Z)); TG(22:5(7Z,10Z,13Z,16Z,19Z)/20:5(5Z,8Z,11Z,14Z,17Z)/22:6(4Z,7Z,10Z,13Z,16Z,19Z)); TG(22:5(7Z,10Z,13Z,16Z,19Z)/22:5(7Z,10Z,13Z,16Z,19Z)/22:6(4Z,7Z,10Z,13Z,16Z,19Z)); TG(22:6(4Z,7Z,10Z,13Z,16Z,19Z)/16:1(9Z)/22:6(4Z,7Z,10Z,13Z,16Z,19Z)); TG(22:6(4Z,7Z,10Z,13Z,16Z,19Z)/18:0/22:6(4Z,7Z,10Z,13Z,16Z,19Z)); TG(22:6(4Z,7Z,10Z,13Z,16Z,19Z)/18:2(9Z,12Z)/22:6(4Z,7Z,10Z,13Z,16Z,19Z)); TG(22:6(4Z,7Z,10Z,13Z,16Z,19Z)/18:3(9Z,12Z,15Z)/22:6(4Z,7Z,10Z,13Z,16Z,19Z)); TG(22:6(4Z,7Z,10Z,13Z,16Z,19Z)/20:4(5Z,8Z,11Z,14Z)/22:6(4Z,7Z,10Z,13Z,16Z,19Z)); TG(22:6(4Z,7Z,10Z,13Z,16Z,19Z)/20:5(5Z,8Z,11Z,14Z,17Z)/22:6(4Z,7Z,10Z,13Z,16Z,19Z)); TG(22:6(4Z,7Z,10Z,13Z,16Z,19Z)/22:5(7Z,10Z,13Z,16Z,19Z)/22:6(4Z,7Z,10Z,13Z,16Z,19Z)); TG(22:6(4Z,7Z,10Z,13Z,16Z,19Z)/22:6(4Z,7Z,10Z,13Z,16Z,19Z)/22:6(4Z,7Z,10Z,13Z,16Z,19Z)); TG(8:0/8:0/8:0); TG(12:0/12:0/12:0); TG(15:0/16:0/20:2(11Z,14Z)); TG(15:0/16:0/20:3(8Z,11Z,14Z)); TG(15:0/16:0/20:4(5Z,8Z,11Z,14Z)); TG(15:0/18:0/18:2(9Z,12Z)); TG(15:0/18:0/18:3(9Z,12Z,15Z)); TG(15:0/18:1(9Z)/16:0); TG(15:0/18:1(9Z)/16:1(9Z)); TG(15:0/18:1(9Z)/18:1(9Z)); TG(15:0/18:1(9Z)/18:2(9Z,12Z)); TG(15:0/18:1(9Z)/18:3(9Z,12Z,15Z)); TG(15:0/18:2(9Z,12Z)/16:0); TG(15:0/18:2(9Z,12Z)/18:2(9Z,12Z)); TG(15:0/20:0/14:1(9Z)); TG(15:0/20:1(11Z)/14:0); DG(O-18:0/2:0/0:0); Tridecanoic acid; Myristic acid; Palmitic acid; Heptadecanoyl CoA; Stearic acid; Arachidonic acid; Arachidic acid; Heptadecanoic acid; Pentadecanoic acid; TG(14:0/14:0/14:0); TG(14:0/14:0/15:0); TG(14:0/14:0/16:0); TG(14:0/14:0/18:0); TG(14:0/14:0/20:0); TG(14:0/14:0/22:0); TG(14:0/14:0/24:0); TG(14:0/14:0/14:1(9Z)); TG(14:0/14:0/16:1(9Z)); TG(14:0/14:0/18:1(11Z)); TG(14:0/14:0/18:1(9Z)); TG(14:0/14:0/20:1(11Z)); TG(14:0/14:0/20:3(5Z,8Z,11Z)); TG(14:0/14:0/22:1(13Z)); TG(14:0/14:0/24:1(15Z)); TG(14:0/14:0/18:2(9Z,12Z)); TG(14:0/14:0/18:3(6Z,9Z,12Z)); TG(14:0/14:0/20:2n6); TG(14:0/14:0/20:3n6); TG(14:0/14:0/20:4(5Z,8Z,11Z,14Z)); TG(14:0/14:0/22:2(13Z,16Z)); TG(14:0/14:0/22:4(7Z,10Z,13Z,16Z)); TG(14:0/14:0/22:5(4Z,7Z,10Z,13Z,16Z)); TG(14:0/14:0/18:3(9Z,12Z,15Z)); TG(14:0/14:0/18:4(6Z,9Z,12Z,15Z)); TG(14:0/14:0/20:4(8Z,11Z,14Z,17Z)); TG(14:0/14:0/20:5(5Z,8Z,11Z,14Z,17Z)); TG(14:0/14:0/22:5(7Z,10Z,13Z,16Z,19Z)); TG(14:0/14:0/22:6(4Z,7Z,10Z,13Z,16Z,19Z)); TG(14:0/14:0/O-18:0); TG(14:0/15:0/14:0); TG(14:0/15:0/15:0); TG(14:0/15:0/16:0); TG(14:0/15:0/18:0); TG(14:0/15:0/20:0); TG(14:0/15:0/22:0); TG(14:0/15:0/24:0); TG(14:0/15:0/14:1(9Z)); TG(14:0/15:0/16:1(9Z)); TG(14:0/15:0/18:1(11Z)); TG(14:0/15:0/18:1(9Z)); TG(14:0/15:0/20:1(11Z)); TG(14:0/15:0/20:3(5Z,8Z,11Z)); TG(14:0/15:0/22:1(13Z)); TG(14:0/15:0/24:1(15Z)); TG(14:0/15:0/18:2(9Z,12Z)); TG(14:0/15:0/18:3(6Z,9Z,12Z)); TG(14:0/15:0/20:2n6); TG(14:0/15:0/20:3n6); TG(14:0/15:0/20:4(5Z,8Z,11Z,14Z)); TG(14:0/15:0/22:2(13Z,16Z)); TG(14:0/15:0/22:4(7Z,10Z,13Z,16Z)); TG(14:0/15:0/22:5(4Z,7Z,10Z,13Z,16Z)); TG(14:0/15:0/18:3(9Z,12Z,15Z)); TG(14:0/15:0/18:4(6Z,9Z,12Z,15Z)); TG(14:0/15:0/20:4(8Z,11Z,14Z,17Z)); TG(14:0/15:0/20:5(5Z,8Z,11Z,14Z,17Z)); TG(14:0/15:0/22:5(7Z,10Z,13Z,16Z,19Z)); TG(14:0/15:0/22:6(4Z,7Z,10Z,13Z,16Z,19Z)); TG(14:0/15:0/O-18:0); TG(14:0/16:0/14:0); TG(14:0/16:0/15:0); TG(14:0/16:0/16:0); TG(14:0/16:0/18:0); TG(14:0/16:0/20:0); TG(14:0/16:0/22:0); TG(14:0/16:0/24:0); TG(14:0/16:0/14:1(9Z)); TG(14:0/16:0/16:1(9Z)); TG(14:0/16:0/18:1(11Z)); TG(14:0/16:0/18:1(9Z)); TG(14:0/16:0/20:1(11Z)); TG(14:0/16:0/20:3(5Z,8Z,11Z)); TG(14:0/16:0/22:1(13Z)); TG(14:0/16:0/24:1(15Z)); TG(14:0/16:0/18:2(9Z,12Z)); TG(14:0/16:0/18:3(6Z,9Z,12Z)); TG(14:0/16:0/20:2n6); TG(14:0/16:0/20:3n6); TG(14:0/16:0/20:4(5Z,8Z,11Z,14Z)); TG(14:0/16:0/22:2(13Z,16Z)); TG(14:0/16:0/22:4(7Z,10Z,13Z,16Z)); TG(14:0/16:0/22:5(4Z,7Z,10Z,13Z,16Z)); TG(14:0/16:0/18:3(9Z,12Z,15Z)); TG(14:0/16:0/18:4(6Z,9Z,12Z,15Z)); TG(14:0/16:0/20:4(8Z,11Z,14Z,17Z)); TG(14:0/16:0/20:5(5Z,8Z,11Z,14Z,17Z)); TG(14:0/16:0/22:5(7Z,10Z,13Z,16Z,19Z)); TG(14:0/16:0/22:6(4Z,7Z,10Z,13Z,16Z,19Z)); TG(14:0/16:0/O-18:0); TG(14:0/18:0/14:0); TG(14:0/18:0/15:0); TG(14:0/18:0/16:0); TG(14:0/18:0/18:0); TG(14:0/18:0/20:0); TG(14:0/18:0/22:0); TG(14:0/18:0/24:0); TG(14:0/18:0/14:1(9Z)); TG(14:0/18:0/16:1(9Z)); TG(14:0/18:0/18:1(11Z)); TG(14:0/18:0/18:1(9Z)); TG(14:0/18:0/20:1(11Z)); TG(14:0/18:0/20:3(5Z,8Z,11Z)); TG(14:0/18:0/22:1(13Z)); TG(14:0/18:0/24:1(15Z)); TG(14:0/18:0/18:2(9Z,12Z)); TG(14:0/18:0/18:3(6Z,9Z,12Z)); TG(14:0/18:0/20:2n6); TG(14:0/18:0/20:3n6); TG(14:0/18:0/20:4(5Z,8Z,11Z,14Z)); TG(14:0/18:0/22:2(13Z,16Z)); TG(14:0/18:0/22:4(7Z,10Z,13Z,16Z)); TG(14:0/18:0/22:5(4Z,7Z,10Z,13Z,16Z)); TG(14:0/18:0/18:3(9Z,12Z,15Z)); TG(14:0/18:0/18:4(6Z,9Z,12Z,15Z)); TG(14:0/18:0/20:4(8Z,11Z,14Z,17Z)); TG(14:0/18:0/20:5(5Z,8Z,11Z,14Z,17Z)); TG(14:0/18:0/22:5(7Z,10Z,13Z,16Z,19Z)); TG(14:0/18:0/22:6(4Z,7Z,10Z,13Z,16Z,19Z)); TG(14:0/18:0/O-18:0); TG(14:0/20:0/14:0); TG(14:0/20:0/15:0); TG(14:0/20:0/16:0); TG(14:0/20:0/18:0); TG(14:0/20:0/20:0); TG(14:0/20:0/22:0); TG(14:0/20:0/24:0); TG(14:0/20:0/14:1(9Z)); TG(14:0/20:0/16:1(9Z)); TG(14:0/20:0/18:1(11Z)); TG(14:0/20:0/18:1(9Z)); TG(14:0/20:0/20:1(11Z)); TG(14:0/20:0/20:3(5Z,8Z,11Z)); TG(14:0/20:0/22:1(13Z)); TG(14:0/20:0/24:1(15Z)); TG(14:0/20:0/18:2(9Z,12Z)); TG(14:0/20:0/18:3(6Z,9Z,12Z)); TG(14:0/20:0/20:2n6); TG(14:0/20:0/20:3n6); TG(14:0/20:0/20:4(5Z,8Z,11Z,14Z)); TG(14:0/20:0/22:2(13Z,16Z)); TG(14:0/20:0/22:4(7Z,10Z,13Z,16Z)); TG(14:0/20:0/22:5(4Z,7Z,10Z,13Z,16Z)); TG(14:0/20:0/18:3(9Z,12Z,15Z)); TG(14:0/20:0/18:4(6Z,9Z,12Z,15Z)); TG(14:0/20:0/20:4(8Z,11Z,14Z,17Z)); TG(14:0/20:0/20:5(5Z,8Z,11Z,14Z,17Z)); TG(14:0/20:0/22:5(7Z,10Z,13Z,16Z,19Z)); TG(14:0/20:0/22:6(4Z,7Z,10Z,13Z,16Z,19Z)); TG(14:0/20:0/O-18:0); TG(14:0/22:0/14:0); TG(14:0/22:0/15:0); TG(14:0/22:0/16:0); TG(14:0/22:0/18:0); TG(14:0/22:0/20:0); TG(14:0/22:0/22:0); TG(14:0/22:0/24:0); TG(14:0/22:0/14:1(9Z)); TG(14:0/22:0/16:1(9Z)); TG(14:0/22:0/18:1(11Z)); TG(14:0/22:0/18:1(9Z)); TG(14:0/22:0/20:1(11Z)); TG(14:0/22:0/20:3(5Z,8Z,11Z)); TG(14:0/22:0/22:1(13Z)); TG(14:0/22:0/24:1(15Z)); TG(14:0/22:0/18:2(9Z,12Z)); TG(14:0/22:0/18:3(6Z,9Z,12Z)); TG(14:0/22:0/20:2n6); TG(14:0/22:0/20:3n6); TG(14:0/22:0/20:4(5Z,8Z,11Z,14Z)); TG(14:0/22:0/22:2(13Z,16Z)); TG(14:0/22:0/22:4(7Z,10Z,13Z,16Z)); TG(14:0/22:0/22:5(4Z,7Z,10Z,13Z,16Z)); TG(14:0/22:0/18:3(9Z,12Z,15Z)); TG(14:0/22:0/18:4(6Z,9Z,12Z,15Z)); TG(14:0/22:0/20:4(8Z,11Z,14Z,17Z)); TG(14:0/22:0/20:5(5Z,8Z,11Z,14Z,17Z)); TG(14:0/22:0/22:5(7Z,10Z,13Z,16Z,19Z)); TG(14:0/22:0/22:6(4Z,7Z,10Z,13Z,16Z,19Z))